Gut microbiome atlas model msp_0115c, a genome-scale metabolic model of Lachnoclostridium phytofermentans 2 (metagenomic species pangenome msp_0115c): subsystems with one or two reactions
The model file names no subsystems; reactions are grouped by the subsystem or pathway that their identifiers have in BiGG, VMH, KEGG or MetaCyc, so a group may be only a fragment of its pathway.

1. Pyrophosphate phosphohydrolase, EC 3.6.1.1
   H2O + PPi → 2 Phosphate + 2 H+  (cytosol)
Subsystem: (aminomethyl)phosphonate degradation

1. N-(6-Aminohexanoyl)-6-aminohexanoate amidohydrolase, EC 3.5.1.46
   H2O + N-(6-Aminohexanoyl)-6-aminohexanoate ⇌ 2 Epsilcapramine  (cytosol)
Subsystem: nylon-6 oligomer degradation

1. Superoxide:superoxide oxidoreductase, EC 1.15.1.1
   2 O2- → O2 + H2O2  (cytosol)
Subsystem: superoxide radicals degradation

1. L-Alanine racemase, EC 5.1.1.1
   L-Alanine ⇌ D-Alanine  (cytosol)
2. D-AlanineD-Alanine ligase (ADP-forming), EC 6.3.2.4
   ATP + 2 D-Alanine → ADP + Phosphate + H+ + Ala-Ala  (cytosol)
Subsystem: D-Alanine metabolism

1. (S)-3-Hydroxy-3-methylglutaryl-CoA acetoacetate-lyase, EC 4.1.3.4
   HMG-CoA ⇌ Acetyl-CoA + Acetoacetate  (cytosol)
2. Succinyl-CoA:3-oxo-acid CoA-transferase, EC 2.8.3.5
   Succinyl-CoA + Acetoacetate ⇌ Succinate + Acetoacetyl-CoA  (cytosol)
Subsystem: Synthesis and degradation of ketone bodies

1. L-Aspartate 1-carboxy-lyase, EC 4.1.1.11, 4.1.1.15
   L-Aspartate + H+ → CO2 + beta-Alanine  (cytosol)
2. beta-Aminopropion aldehyde:NAD+ oxidoreductase, EC 1.2.1.3
   H2O + NAD + 3-Aminopropanal → NADH + 2 H+ + beta-Alanine  (cytosol)
Subsystem: beta-Alanine metabolism

1. O-Acetyl-L-homoserine acetate-lyase (adding methanethiol), EC 2.5.1.49, 4.2.99.10
   MTTL + O-Acetyl-L-homoserine → Acetate + L-Methionine + H+  (cytosol)
Subsystem: S-methyl-5-thio-alpha-D-ribose 1-phosphate degradation II

1. D-Glucose:D-fructose oxidoreductase, EC 1.1.99.28
   D-Glucose + D-Fructose → Gluconolactone + Sorbitol  (cytosol)
Subsystem: sorbitol biosynthesis II

1. Choline sulfate sulfohydrolase, EC 3.1.6.6
   H2O + Choline sulfate → Sulfate + H+ + Choline  (cytosol)
Subsystem: choline-O-sulfate degradation

1. D-Fructose 6-phosphate:D-glyceraldehyde-3-phosphate glycolaldehyde, EC 2.2.1.1
   D-fructose-6-phosphate + Glyceraldehyde3-phosphate ⇌ D-Xylulose5-phosphate + D-Erythrose4-phosphate  (cytosol)
2. Sedoheptulose 1,7-bisphosphate D-glyceraldehyde-3-phosphate-lyase, EC 4.1.2.13
   Sedoheptulose 1,7-bisphosphate ⇌ Glycerone-phosphate + D-Erythrose4-phosphate  (cytosol)
Subsystem: Carbon fixation in photosynthetic organisms

1. Acetyl-CoA:acetyl-CoA C-acetyltransferase, EC 2.3.1.9, 2.3.1.16
   CoA + 3-Oxohexanoyl-CoA → Acetyl-CoA + Butyryl-CoA  (cytosol)
2. Palmitoyl-CoA hydrolase, EC 3.1.2.2, 3.1.2.22
   H2O + Palmitoyl-CoA → CoA + H+ + Palmitate  (cytosol)
Subsystem: Fatty acid elongation

1. UDP galactose:undecaprenyl-phosphate galactose phosphotransferase, EC 2.7.8.6
   UDP-galactose + Undecaprenylphosphate ⇌ UMP + alpha-D-Galactosyl-diphosphoundecaprenol  (cytosol)
Subsystem: succinoglycan biosynthesis

1. D-Arabinose ketol-isomerase, EC 5.3.1.3
   D-Arabinose ⇌ D-Ribulose  (cytosol)
Subsystem: D-arabinose degradation II

1. D-Gluconate:NAD+ 5-oxidoreductase, EC 1.1.1.69
   NADH + H+ + 5-Dehydrogluconate → NAD + GLCN  (cytosol)
2. D-Gluconate:NADP+ 5-oxidoreductase, EC 1.1.1.69
   NADPH + H+ + 5-Dehydrogluconate → NADP + GLCN  (cytosol)
Subsystem: L-idonate degradation

1. ATP:Sedoheptulose 7-phosphate 1-phosphotransferase, EC 2.7.1.11
   ATP + Sedoheptulose7-phosphate → ADP + Sedoheptulose 1,7-bisphosphate  (cytosol)
Subsystem: sedoheptulose bisphosphate bypass

1. L-Aspartate-4-semialdehyde hydro-lyase (adding pyruvate and, EC 4.2.1.52
   Pyruvate + L-Aspartate4-semialdehyde → 2 H2O + H+ + Dihydrodipicolinate  (cytosol)
Subsystem: L-lysine biosynthesis I

1. amygdalin beta-glucosidase, EC 3.2.1.117
   H2O + (R)-Amygdalin → D-Glucose + (R)-Prunasin  (cytosol)
2. (R)-Prunasin beta-D-glucohydrolase, EC 3.2.1.118
   H2O + (R)-Prunasin → D-Glucose + Mandelonitrile  (cytosol)
Subsystem: Cyanoamino acid metabolism

1. dTDP-4-amino-4,6-dideoxy-D-glucose:2-oxoglutarate aminotransferase, EC 2.6.1.33
   2-Oxoglutarate + dTDP-4-amino-4,6-dideoxy-D-glucose → L-Glutamate + dTDP-4-oxo-6-deoxy-D-glucose  (cytosol)
2. rxn04288, EC 2.6.1.-
   2-Oxoglutarate + dTDP-3-amino-3,4,6-trideoxy-D-glucose → L-Glutamate + dTDP-3-oxo-4,6-dideoxy-D-glucose  (cytosol)
Subsystem: Polyketide sugar unit biosynthesis

1. 3alpha,7alpha,12alpha-Trihydroxy-5beta-cholanate:NAD+, EC 1.1.1.159
   NADH + H+ + 3alpha,12alpha-Dihydroxy-7-oxo-5beta-cholanate → NAD + Cholate  (cytosol)
Subsystem: glycocholate metabolism (bacteria)

1. (R)-Propane-1,2-diol:NAD+ oxidoreductase, EC 1.1.1.77
   NADH + H+ + D-Lactaldehyde → NAD + (R)-1,2-Propanediol  (cytosol)
Subsystem: methylglyoxal degradation VI

1. O3-Acetyl-L-serine acetate-lyase (adding hydrogen sulfide), EC 2.5.1.47
   O-Acetyl-L-serine + Selenide ⇌ Acetate + H+ + Selenocysteine  (cytosol)
Subsystem: superpathway of seleno-compound metabolism

1. D-threo-2,4-diaminopentanoate:NADP+ oxidoreductase(phosphorylating), EC 1.2.1.12, 1.4.1.12
   H2O + NADP + 2,4-Diaminopentanoate ⇌ NADPH + NH3 + H+ + 2-Amino-4-oxopentanoate  (cytosol)
Subsystem: D-Arginine and D-ornithine metabolism

1. S-Adenosyl-L-methionine:zymosterol C-methyltransferase, EC 2.1.1.41
   S-Adenosyl-L-methionine + Zymosterol → S-Adenosyl-homocysteine + H+ + Fecosterol  (cytosol)
2. rxn07312, EC 2.1.1.41
   S-Adenosyl-L-methionine + Cycloartenol → S-Adenosyl-homocysteine + H+ + 24-Methylenecycloartanol  (cytosol)
Subsystem: Steroid biosynthesis

1. dTDP-4-amino-4,6-dideoxy-D-galactose:2-oxoglutarate aminotransferase, EC 2.6.1.59, 2.6.1.33
   2-Oxoglutarate + dTDP-4-amino-4,6-dideoxy-D-galactose → L-Glutamate + dTDP-4-oxo-6-deoxy-D-glucose  (cytosol)
2. UDP-N-acetylglucosamine:undecaprenylphosphate N-acetylglucosamine -1-phosphate transferase, EC 2.7.8.33
   UDP-N-acetylglucosamine + Undecaprenylphosphate ⇌ UMP + Undecaprenyl diphospho N-acetyl-glucosamine  (cytosol)
Subsystem: enterobacterial common antigen biosynthesis

1. 3-Ketolactose galactohydrolase, EC 3.2.1.23
   H2O + 3-Ketolactose → beta-D-Glucose + 3-Keto-beta-D-galactose  (cytosol)
Subsystem: lactose degradation II

1. beta-D-Glucosyl-2-coumarinate glucohydrolase, EC 3.2.1.21
   H2O + beta-D-Glucosyl-2-coumarinate → D-Glucose + 2-Coumarinate  (cytosol)
2. S-adenosyl-L-methionine:caffeoyl-CoA 3-O-methyltransferase, EC 2.1.1.104
   S-Adenosyl-L-methionine + 5-Hydroxyferuloyl-CoA ⇌ S-Adenosyl-homocysteine + H+ + Sinapoyl-CoA  (cytosol)
Subsystem: Phenylpropanoid biosynthesis

1. 6-Hydroxyhexanoate:NADP+ oxidoreductase, EC 1.1.1.2
   NADPH + H+ + 6-Oxohexanoate → NADP + 6-Hydroxyhexanoate  (cytosol)
Subsystem: Caprolactam degradation

1. vanillate:oxygen oxidoreductase (demethylating), EC 1.14.13.82
   NADH + O2 + H+ + Vanillate → H2O + NAD + Formaldehyde + Protocatechuate  (cytosol)
Subsystem: Aminobenzoate degradation

1. Chloroacetic acid halidohydrolase, EC 3.8.1.2, 3.8.1.3
   H2O + Chloroacetic acid ⇌ H+ + Cl- + Glycolate  (cytosol)
Subsystem: Chlorocyclohexane and chlorobenzene degradation

1. 2-Hydroxy-6-oxoocta-2,4,7-trienoate formylhydrolase, EC 3.7.1.9
   H2O + 2-Hydroxy-6-oxoocta-2,4,7-trienoate → H+ + Acrylate + Oxopent-4-enoate  (cytosol)
2. rxn03799, EC 2.8.3.12
   Acetyl-CoA + Acrylate ⇌ Acetate + Acrylyl-CoA  (cytosol)
Subsystem: Styrene degradation

1. N-Isopropylammelide isopropylaminohydrolase, EC 3.5.99.4
   Cyanuric acid + 2-Propanamine → H2O + H+ + N-Isopropylammelide  (cytosol)
2. N-isopropylammelide isopropylaminohydrolase, EC 3.5.99.4
   NH3 + Cyanuric acid → H2O + H+ + Ammelide  (cytosol)
Subsystem: Atrazine degradation

1. (S)-3-Hydroxybutanoyl-CoA:NADP+ oxidoreductase, EC 1.1.1.157
   NADPH + H+ + Acetoacetyl-CoA → NADP + 3-Hydroxybutanoyl-CoA  (cytosol)
Subsystem: acetyl-CoA fermentation to butanoate II

1. FMNH2:NAD+ oxidoreductase, EC 1.5.1.29
   NADH + FMN + H+ → NAD + FMNH2  (cytosol)
2. FMNH2:NADP+ oxidoreductase, EC 1.5.1.29
   NADPH + FMN + H+ → NADP + FMNH2  (cytosol)
Subsystem: Butirosin and neomycin biosynthesis

1. 2-Hydroxy-5-methyl-cis,cis-muconic-semialdehyde formylhydrolase, EC 3.7.1.9
   H2O + 2-Hydroxy-5-methyl-cis,cis-muconic semialdehyde → Formate + H+ + 2-Hydroxy-cis-hex-2,4-dienoate  (cytosol)
Subsystem: Xylene degradation

1. Aldehyde:NAD+ oxidoreductase, EC 1.2.1.3
   H2O + NAD + Perillaldehyde → NADH + 2 H+ + Perillic acid  (cytosol)
Subsystem: Limonene and pinene degradation

1. rxn04480
   H+ + Pyridoxamine phosphate + dTDP 1-ester with (6R)-5,6-dihydro-4-hydroxy-6-methyl-5-oxo-2H-pyran ⇌ Pyridoxal phosphate + dTDP-3-amino-2,3,6-trideoxy-D-threo-hexopyranos-4-ulose  (cytosol)
2. rxn04482
   FMN + (S)-4-Hydroxymandelate → FMNH2 + 4-Hydroxybenzoylformate  (cytosol)
Subsystem: Biosynthesis of vancomycin group antibiotics

1. alcohol:NAD+ oxidoreductase, EC 1.1.1.1
   NADH + H+ + 1-Naphthaldehyde → NAD + 1-Naphthalenemethanol  (cytosol)
2. alcohol:NAD+ oxidoreductase, EC 1.1.1.1
   NADH + H+ + 2-Naphthaldehyde → NAD + (2-Naphthyl)methanol  (cytosol)
Subsystem: Naphthalene degradation

1. 1,2-Dihydronaphthalene-1,2-diol dehydrogenase, EC 1.3.1.20
   NADP + 1,2-Dihydronaphthalene-1,2-diol → NADPH + H+ + 1,2-Naphthalenediol  (cytosol)
2. Trichloroethanol:NAD+ oxidoreductase, EC 1.1.1.1
   NADH + H+ + Chloral hydrate → H2O + NAD + Trichloroethanol  (cytosol)
Subsystem: Metabolism of xenobiotics by cytochrome P450

1. S-(hydroxymethyl)glutathione:NADP+ oxidoreductase, EC 1.1.1.284
   NADP + S-(Hydroxymethyl)glutathione → NADPH + H+ + S-Formylglutathione  (cytosol)
Subsystem: formaldehyde oxidation II (glutathione-dependent)

1. S-adenosyl-L-methionine:precorrin-1 C-methyltransferase, EC 2.1.1.107
   S-Adenosyl-homocysteine + H+ + Precorrin 2 → S-Adenosyl-L-methionine + Precorrin 1  (cytosol)
2. S-adenosyl-L-methionine:uroporphyrinogen-III C-methyltransferase, EC 2.1.1.107
   S-Adenosyl-homocysteine + H+ + Precorrin 1 → S-Adenosyl-L-methionine + UroporphyrinogenIII  (cytosol)
Subsystem: adenosylcobalamin biosynthesis II (aerobic)

1. 2-alpha-D-glucosyl-D-glucose:phosphate beta-D-glucosyltransferase, EC 2.4.1.230
   Phosphate + H+ + 2-alpha-D-Glucosyl-D-glucose ⇌ D-Glucose + beta-D-Glucose 1-phosphate  (cytosol)
Subsystem: kojibiose degradation

1. fatty-acid--CoA ligase (tetradecanoate), EC 6.2.1.3
   ATP + CoA + H+ + Myristic acid → PPi + AMP + Myristoyl-CoA  (cytosol)
Subsystem: long-chain fatty acid activation

1. GDPmannose:dolichyl-phosphate O-beta-D-mannosyltransferase, EC 2.4.1.83
   GDP-mannose + Dolichyl phosphate ⇌ GDP + Dolichyl phosphate D-mannose  (cytosol)
Subsystem: N-Glycan biosynthesis

1. S-(5-deoxy-D-ribos-5-yl)-L-homocysteine homocysteine-lyase, EC 4.4.1.21
   S-Ribosylhomocysteine → Homocysteine + 4-5-dihydroxy-2-3-pentanedione  (cytosol)
Subsystem: S-adenosyl-L-methionine cycle I

1. Acetyl-CoA:1-alkyl-sn-glycero-3-phosphate 2-O-acetyltransferase, EC 2.3.1.51
   Acyl-CoA + 1-Alkyl-sn-glycero-3-phosphate → CoA + 2-Acyl-1-alkyl-sn-glycero-3-phosphate  (cytosol)
Subsystem: Ether lipid metabolism

1. D-Galactosyl-N-acetyl-D-galactosaminyl-(N-acetylneuraminyl)-D-, EC 3.2.1.23
   H2O + GM1 → Galactose + GM2  (cytosol)
2. N-Acetyl-D-galactosaminyl-(N-acetylneuraminyl)-D-galactosyl-D-, EC 3.2.1.52
   H2O + GM2 → N-Acetyl-D-chondrosamine + GM3  (cytosol)
Subsystem: Glycosphingolipid biosynthesis - ganglio series

1. 3-oxosteroid Delta5-Delta4-isomerase, EC 5.3.3.1
   Campesterol ⇌ Campest-4-en-3beta-ol  (cytosol)
2. 3beta-hydroxy-Delta5-steroid:NAD+ 3-oxidoreductase, EC 1.1.1.145
   NAD + Campest-4-en-3beta-ol ⇌ NADH + H+ + Campest-4-en-3-one  (cytosol)
Subsystem: Brassinosteroid biosynthesis

1. rxn07456, EC 6.3.5.5
   2 ATP + NH3 + H2CO3 → 2 ADP + Phosphate + H+ + Carbamoylphosphate  (cytosol)
Subsystem: UREA CYCLE

1. enoyl-[acyl-carrier-protein] reductase (NADH) (n-C16:0), EC 1.3.1.9
   NADH + H+ + (2E)-Hexadecenoyl-[acp] → NAD + Palmitoyl-ACP  (cytosol)
Subsystem: superpathway of fatty acid biosynthesis II (plant)

1. ketol-acid reductoisomerase (2-Acetolactate), EC 1.1.1.86
   NADPH + H+ + 2-Aceto-2-hydroxybutanoate → NADP + 2,3-Dihydroxy-3-methylvalerate  (cytosol)
Subsystem: superpathway of branched chain amino acid biosynthesis

1. Spermidine acetyltransferase, EC 2.3.1.57
   Acetyl-CoA + Spermidine → CoA + H+ + N1-Acetylspermidine  (cytosol)
Subsystem: spermine and spermidine degradation I

1. stearoyl-glycerol-3-phosphate O-acyltransferase, EC 2.3.1.15
   Glycerol-3-phosphate + strcoa → CoA + 1-octadecanoyl-sn-glycerol 3-phosphate  (cytosol)
Subsystem: superpathway of phospholipid biosynthesis I (bacteria)

1. beta-D-glucuronoside glucuronosohydrolase, EC 3.2.1.31
   H2O + Luteolin 7-O-[beta-D-glucuronosyl-(1->2)-beta-D-glucuronide]-4'-O-beta-D- glucuronide → Glucuronate + Luteolin 7-O-beta-D-diglucuronide  (cytosol)
Subsystem: Flavone and flavonol biosynthesis

1. 1,5-anhydro-D-mannitol:NADP+ oxidoreductase, EC 1.1.1.292
   NADPH + H+ + 1,5-Anhydro-D-fructose → NADP + 1,5-Anhydro-D-mannitol  (cytosol)
Subsystem: 1,5-anhydrofructose degradation

1. acetyl-CoA:demethylphosphinothricin N-acetyltransferase, EC 2.3.1.-, 2.3.1.183
   Acetyl-CoA + Demethylphosphinothricin ⇌ CoA + N-Adpt  (cytosol)
Subsystem: Phosphonate and phosphinate metabolism

1. S-sulfanylglutathione:oxygen oxidoreductase, EC 1.13.11.18
   H2O + O2 + S-Sulfanylglutathione → GSH + Sulfite  (cytosol)
Subsystem: sulfide oxidation III (persulfide dioxygenase)

1. 2-dehydro-L-idonate:NADP+ 5-oxidoreductase, EC 1.1.1.274
   NADP + L-Sorbosonate ⇌ NADPH + H+ + 2,5-diketo-D-gluconate  (cytosol)
Subsystem: ketogluconate metabolism

1. ATP synthase (four protons for one ATP) (periplasm), EC 3.6.3.14, 7.1.2.2
   ADP [cytosol] + Phosphate [cytosol] + 4 H+ [extracellularC] → H2O [cytosol] + ATP [cytosol] + 3 H+ [cytosol]
Subsystem: ATP biosynthesis

1. 4-Methyl-2-oxopentanoate:NAD+ oxidoreductase, EC 1.2.1.25
   ADP + Phosphate + Isovaleryl-CoA → ATP + CoA + Isovaleric acid  (cytosol)
Subsystem: L-leucine degradation I